Cardiolipin Biosynthesis CL(14:0/15:0/i-17:0/i-22:0) (SMP0199602, PW201295)

Organism: Homo sapiens
Category: Metabolite Pathway / Metabolic

Description
Cardiolipin (CL) is an important component of the inner mitochondrial membrane where it constitutes about 20% of the total lipid composition. It is essential for the optimal function of numerous enzymes that are involved in mitochondrial energy metabolism (Wikipedia). Cardiolipin biosynthesis occurs mainly in the mitochondria, but there also exists an alternative synthesis route for CDP-diacylglycerol that takes place in the endoplasmic reticulum. This second route may supplement this pathway. All membrane-localized enzymes are coloured dark green in the image. First, dihydroxyacetone phosphate (or glycerone phosphate) from glycolysis is used by the cytosolic enzyme glycerol-3-phosphate dehydrogenase [NAD(+)] to synthesize sn-glycerol 3-phosphate. Second, the mitochondrial outer membrane enzyme glycerol-3-phosphate acyltransferase esterifies an acyl-group to the sn-1 position of sn-glycerol 3-phosphate to form 1-acyl-sn-glycerol 3-phosphate (lysophosphatidic acid or LPA). Third, the enzyme 1-acyl-sn-glycerol-3-phosphate acyltransferase converts LPA into phosphatidic acid (PA or 1,2-diacyl-sn-glycerol 3-phosphate) by esterifying an acyl-group to the sn-2 position of the glycerol backbone. PA is then transferred to the inner mitochondrial membrane to continue cardiolipin synthesis. Fourth, magnesium-dependent phosphatidate cytidylyltransferase catalyzes the conversion of PA into CDP-diacylglycerol. Fifth, CDP-diacylglycerol--glycerol-3-phosphate 3-phosphatidyltransferase synthesizes phosphatidylglycerophosphate (PGP). Sixth, phosphatidylglycerophosphatase and protein-tyrosine phosphatase dephosphorylates PGP to form phosphatidylglycerol (PG). Last, cardiolipin synthase catalyzes the synthesis of cardiolipin by transferring a phosphatidyl group from a second CDP-diacylglycerol to PG. It requires a divalent metal cation cofactor.

Reactions among these elements
1. Dihydroxyacetone phosphate + NADH => Glycerol 3-phosphate + NAD; enzyme: Glycerol-3-phosphate dehydrogenase [NAD(+)], cytoplasmic (GPD1)
2. CDP-DG(14:0/15:0) + Glycerol 3-phosphate => PGP(14:0/15:0) + Cytidine monophosphate; enzyme: CDP-diacylglycerol--glycerol-3-phosphate 3-phosphatidyltransferase, mitochondrial
3. Tetradecanoyl-CoA  + Glycerol 3-phosphate => Coenzyme A + LysoPA(14:0/0:0); enzyme: Glycerol-3-phosphate acyltransferase (GPAM), glycerol-3-phosphate acyltransferase
4. LysoPA(14:0/0:0) + Pentadecanoyl-CoA => Coenzyme A + PA(14:0/15:0); enzyme: 1-Acyl-sn-glycerol-3-phosphate acyltransferase epsilon

Proteins
Glycerol-3-phosphate dehydrogenase [NAD(+)], cytoplasmic (GPD1, P21695); 1-Acyl-sn-glycerol-3-phosphate acyltransferase epsilon (AGPAT5, Q9NUQ2); Phosphatidate cytidylyltransferase 2 (CDS2, O95674); CDP-diacylglycerol--glycerol-3-phosphate 3-phosphatidyltransferase, mitochondrial (PGS1, Q32NB8); Phosphatidylglycerophosphatase and protein-tyrosine phosphatase 1 (PTPMT1, Q8WUK0); Cardiolipin synthase (CRLS1, Q9UJA2); Glycerol-3-phosphate acyltransferase

Genes in the diagram
GPAM

Metabolites
CDP-DG(14:0/15:0); CDP-DG(i-17:0/i-22:0); Coenzyme A; Cytidine monophosphate; Cytidine triphosphate; Dihydroxyacetone phosphate; Glycerol 3-phosphate; Hydrogen Ion; LysoPA(14:0/0:0); NAD; NADH; PA(14:0/15:0); Pentadecanoyl-CoA; PG(16:0/16:0); PGP(14:0/15:0); Phosphate; Pyrophosphate; Tetradecanoyl-CoA ; Water

References
PMID 16678169, PMID 21173190, PMID 22409430, PMID 16460752, PMID 24549054, PMID 7772607, PMID 14702039, PMID 17974005